L-glutamine degradation I in an organism or community that the file does not name
Subsystem of GCA_000156175.1 (dienerlab/2026_strain_course), a genome-scale metabolic model of an organism or community that the file does not name. It holds 4 reactions and 1 gene.

1. L-Glutamine amidohydrolase, EC 3.5.1.38, 3.5.1.1
   H2O + L-Glutamine -> NH3 + L-Glutamate  (cytosol)
   Genes: GG692710_1_882

2. L-Asparagine amidohydrolase, EC 3.5.1.38, 3.5.1.1
   H2O + L-Asparagine -> NH3 + L-Aspartate  (cytosol)
   Genes: GG692710_1_882

3. L-Aspartate ammonia-lyase, EC 3.5.1.38, 3.5.1.1
   L-Aspartate -> NH3 + Fumarate  (cytosol)
   Genes: GG692710_1_882

4. D-Glutamine amidohydrolase, EC 3.5.1.38, 3.5.1.1
   H2O + D-Glutamine -> NH3 + D-Glutamate  (cytosol)
   Genes: GG692710_1_882